1055532.3 (emmamglass/PATHGENN): Taurine and hypotaurine metabolism
Organism: Helicobacter pylori Aklavik86
3 reactions and 3 genes.
The model file names no subsystems; reactions are grouped by the subsystem or pathway that their identifiers have in BiGG, VMH, KEGG or MetaCyc, so a group may be only a fragment of its pathway.
Identifiers like hpyk:HPAKL86_05240 are KEGG genes, often of other species, which seem to stand in for this genome's matching genes.

- Taurine + (5-L-Glutamyl)-peptide <=> 5-Glutamyl-taurine + Peptide in the cytosol. (5-L-Glutamyl)-Peptide:Taurine 5-Glutamyltransferase (EC 2.3.2.2), encoded by hpyk:HPAKL86_05240.
- Phosphate + Acetyl-CoA <=> CoA + Acetylphosphate in the cytosol. Acetyl-Coa:Phosphate Acetyltransferase (EC 2.3.1.8), encoded by hpyk:HPAKL86_02460.
- ATP + Acetate <=> ADP + Acetylphosphate in the cytosol. Acetate Kinase (Ec:2.7.2.1) (EC 2.7.2.15), encoded by hpyk:HPAKL86_02465.